Alanine, aspartate and glutamate metabolism in Lactobacillus acidophilus
Subsystem of Lactobacillus acidophilus CIRM-BIA 442 (Tjmoutinho/Lactobacillus), a genome-scale metabolic model of Lactobacillus acidophilus. It holds 8 reactions and 8 genes.
The model file names no subsystems; reactions are grouped by the subsystem or pathway that their identifiers have in BiGG, VMH, KEGG or MetaCyc, so a group may be only a fragment of its pathway.

- H2O + NADP + 4-Oxobutanoate -> NADPH + Succinate + 2 H+ in the cytosol. Succinate-semialdehyde:NADP+ oxidoreductase (EC 1.2.1.16, 1.2.1.79), encoded by 1226677_._3_._peg_._1574.
- H2O + N-Acetyl-L-aspartate <-> Acetate + L-Aspartate in the cytosol. N-Acetyl-L-aspartate amidohydrolase (EC 3.5.1.15), encoded by 1226677_._3_._peg_._1372.
- H2O + ATP + L-Aspartate + L-Glutamine -> PPi + AMP + L-Glutamate + 2 H+ + L-Asparagine in the cytosol. L-aspartate:L-glutamine amido-ligase (AMP-forming) (EC 6.3.5.4), encoded by 1226677_._3_._peg_._177.
- ATP + NH3 + L-Glutamate -> ADP + Phosphate + L-Glutamine + H+ in the cytosol. L-Glutamate:ammonia ligase (ADP-forming) (EC 6.3.1.2), encoded by 1226677_._3_._peg_._1447.
- 2-Oxoglutarate + L-Aspartate <-> L-Glutamate + Oxaloacetate in the cytosol. L-Aspartate:2-oxoglutarate aminotransferase (EC 2.6.1.1), encoded by 1226677_._3_._peg_._726 or 1226677_._3_._peg_._727.
- ATP + NH3 + L-Aspartate -> PPi + AMP + 2 H+ + L-Asparagine in the cytosol. L-Aspartate:ammonia ligase (AMP-forming) (EC 6.3.1.1, 6.3.5.4), encoded by 1226677_._3_._peg_._1826.
- H2O + NAD + 4-Oxobutanoate -> NADH + Succinate + 2 H+ in the cytosol. Succinate-semialdehyde:NAD+ oxidoreductase (EC 1.2.1.16, 1.2.1.24), encoded by 1226677_._3_._peg_._1574.
- H2O + 2 ATP + CO2 + NH3 <-> 2 ADP + Phosphate + 3 H+ + Carbamoylphosphate in the cytosol. Carbon-dioxide:ammonia ligase (ADP-forming,carbamate-phosphorylating) (EC 6.3.4.16, 6.3.4.16-), encoded by 1226677_._3_._peg_._246.

Genes: 1226677_._3_._peg_._1574, 1226677_._3_._peg_._177, 1226677_._3_._peg_._1372, 1226677_._3_._peg_._1826, 1226677_._3_._peg_._1447, 1226677_._3_._peg_._246, 1226677_._3_._peg_._726, 1226677_._3_._peg_._727